1009464.3 (emmamglass/PATHGENN): Valine, leucine and isoleucine biosynthesis
Organism: Gardnerella vaginalis HMP9231
3 reactions and 3 genes.
The model file names no subsystems; reactions are grouped by the subsystem or pathway that their identifiers have in BiGG, VMH, KEGG or MetaCyc, so a group may be only a fragment of its pathway.
Identifiers like gvh:HMPREF9231_0108 are KEGG genes, often of other species, which seem to stand in for this genome's matching genes.

- L-Valine + Pyruvate <=> 3-Methyl-2-oxobutanoate + L-Alanine in the cytosol. Valine--Pyruvate Aminotransferase (EC 2.6.1.66), encoded by gvh:HMPREF9231_0108 or gvh:HMPREF9231_0773.
- Pyruvate + H+ + 2-Oxobutyrate <=> CO2 + 2-Aceto-2-hydroxybutanoate in the cytosol. Acetolactate Synthase (EC 2.2.1.6), encoded by gvh:HMPREF9231_0674.
- 2 Pyruvate + H+ => CO2 + (2S)-2-hydroxy-2-methyl-3-oxobutanoate in the cytosol. (S)-2-acetolactate pyruvate-lyase (carboxylating) (EC 2.2.1.6, 4.1.3.18), encoded by gvh:HMPREF9231_0674.